Miscellaneous in Escherichia coli B7A
Subsystem of AGORA2 Escherichia coli B7A, a genome-scale metabolic model of Escherichia coli B7A, version 2.01. It holds 14 reactions and 27 genes.

reaction | equation | compartment | EC | gene rule | PMID
AMDH: Amide hydrolase | Amide + H2O <=> R total + Ammonium | cytosol | - | L960_RS14300 or WP_001295506.1 | -
CSDPGS: cyclic 2,3-diphosphoglycerate synthase | 2,3-bisphosphonato-D-glycerate(5-) + ATP + H+ <=> ADP + Cyclic 2,3-bisphospho-D-glycerate + phosphate | cytosol | - | WP_001219242.1 or L960_RS21035 | -
GLYALDPP: D-Glyceraldehyde 3-phosphate phosphatase | L-arginine + Glyceraldehyde 3-phosphate <=> H+ + L-N2-(2-Carboxyethyl)arginine + phosphate | cytosol | - | WP_000357259.1 or L960_RS18445 | -
H2CO3D: Carboxylic Acid Dissociation | CO2 + H2O <=> H+ + Bicarbonate | cytosol | 4.2.1.1 | WP_000651599.1 or WP_000658652.1 or L960_RS11165 or L960_RS10130 | -
HMR_9492: Peptidylproline Cis-Trans-Isomerase | Peptidylproline-(Omega=0) <=> Peptidylproline-(Omega=180) | cytosol | 5.2.1.8 | WP_000861334.1 | -
HMR_9522: Aminoacyl-tRNA Aminoacylhydrolase | N-Substituted-Aminoacyl-tRNA + H2O => N-Substituted-Amino-Acid + tRNA | cytosol | 3.1.1.29 | L960_RS15045 | -
HMR_9549: S-Adenosyl-L-Methionine:2- (3-Carboxy-3-Aminopropyl)-L-Histidine Methyltransferase | Peptide-2-[3-Carboxy-3-(Methylammonio)Propyl]-L-Histidine + S-Adenosyl-L-homocysteine + H+ <=> Peptide-2-(3-Carboxy-3-Aminopropyl)-L-Histidine + S-Adenosyl-L-methionine | cytosol | 2.1.1.98 | WP_000068701.1 | -
OHNADOR: alcohol:NAD+ oxidoreductase | 2-Hydroxymethylnaphthalene + NAD+ <=> 2-Naphthaldehyde + H+ + NADH | cytosol | - | WP_001443420.1 or WP_000737352.1 or L960_RS12605 or L960_RS03595 or L960_RS16415 or L960_RS10205 or WP_000061766.1 or L960_RS02510 | -
OHOR: alcohol:NAD+ oxidoreductase | 1-Hydroxymethylnaphthalene + NAD+ <=> 1-Naphthaldehyde + H+ + NADH | cytosol | - | L960_RS12605 or L960_RS03595 or WP_000737352.1 or WP_001443420.1 or WP_000061766.1 or L960_RS02510 or L960_RS16415 or L960_RS10205 | -
PDT: NAD+:peptide-diphthamide N-(ADP-D-ribosyl)transferase | NAD+ + Peptide diphthamide <=> H+ + Nicotinamide + Peptide N-(ADP-D-ribosyl)diphthamide | cytosol | - | WP_001297282.1 or L960_RS11955 | -
POHNADOR: primary_alcohol:NAD+ oxidoreductase | Primary alcohol + NAD+ <=> Aldehyde + H+ + NADH | cytosol | - | WP_000737352.1 or L960_RS03595 or L960_RS12605 or WP_001443420.1 or WP_000061766.1 or L960_RS02510 or L960_RS10205 or L960_RS16415 | -
PPH: [Acetyl-CoA carboxylase] phosphate phosphohydrolase | [Acetyl-CoA carboxylase] phosphate + H2O <=> [Acetyl-CoA carboxylase] + H+ + phosphate | cytosol | - | WP_000057871.1 or WP_000482901.1 | -
PRDX: Peroxidase (Multiple Substrates) | Hydrogen peroxide + methanol => formaldehyde + 2 H2O | cytosol | 1.11.1.21, 1.11.1.6, 1.11.1.7 | (L960_RS05140 or L960_RS14375) or L960_RS14375 | -
SOHOR: Secondary_alcohol:NAD+ oxidoreductase | Secondary alcohol + NAD+ <=> H+ + Ketone + NADH | cytosol | - | WP_001443420.1 or L960_RS12605 or L960_RS03595 or WP_000737352.1 or L960_RS10205 or L960_RS16415 or WP_000061766.1 or L960_RS02510 | -